One subsystem of Dyadobacter_sp_SG02 (AuReMe/HoloInteract), a genome-scale metabolic model of Dyadobacter sp. SG02: 4 reactions and 2 genes.

reaction | equation | compartment | EC | gene rule | PMID
nucleoside-diphosphate kinase | dADP + ATP => ADP + dATP | cytosol | - | BMW93_RS19475 | -
deoxynucleoside kinase | 2'-deoxyadenosine + ATP => H+ + dAMP + ADP | cytosol | - | BMW93_RS18710 | -
deoxynucleoside kinase | 2'-deoxyguanosine + ATP => H+ + dGMP + ADP | cytosol | - | BMW93_RS18710 | -
nucleoside-diphosphate kinase | ATP + dGDP => ADP + dGTP | cytosol | - | BMW93_RS19475 | -

Subsystem: purine deoxyribonucleosides salvage